One subsystem of SRR9222445.asm1 (Gibbons-Lab/2021_microbiome_course_data), a genome-scale metabolic model of an organism or community that the file does not name: 223 reactions and 190 genes (part 1 of 2).
The model file names no subsystems; reactions are grouped by the subsystem or pathway that their identifiers have in BiGG, VMH, KEGG or MetaCyc, so a group may be only a fragment of its pathway.

reaction | equation | compartment | EC | gene rule | PMID
2  hydroxymethyl phenol transport inout via proton symport | 2 Hydroxymethyl phenol [extracellular space] + H+ [extracellular space] <-> 2 Hydroxymethyl phenol [cytosol] + H+ [cytosol] | several | - | - | -
2 Phosphoglycolate transport inout via proton symport | 2-Phosphoglycolate [extracellular space] + H+ [extracellular space] <-> 2-Phosphoglycolate [cytosol] + H+ [cytosol] | several | - | - | -
3  AMP transport inout via proton symport | 3 AMP [extracellular space] + H+ [extracellular space] -> 3 AMP [cytosol] + H+ [cytosol] | several | - | - | -
3  CMP transport in via proton symport | 3 CMP [extracellular space] + H+ [extracellular space] -> 3 CMP [cytosol] + H+ [cytosol] | several | - | - | -
3 methylbutanoic acid transport H symport | 3 methylbutanoic acid [cytosol] + H+ [cytosol] <-> 3 methylbutanoic acid [extracellular space] + H+ [extracellular space] | several | - | - | -
3  UMP transport in via proton symport | 3 UMP [extracellular space] + H+ [extracellular space] -> 3 UMP [cytosol] + H+ [cytosol] | several | - | - | -
MNXR68734 | 4-Hydroxy-benzyl alcohol [extracellular space] <-> 4-Hydroxy-benzyl alcohol [cytosol] | several | - | - | -
Trans-4-Hydroxy-L-proline transport (transport mechanism unknown - evidence from biolog data) | Trans 4 Hydroxy L proline [extracellular space] <-> Trans 4 Hydroxy L proline [cytosol] | several | - | - | -
4-hydroxy-L-threonine transport | 4-Hydroxy-L-threonine [extracellular space] <-> 4-Hydroxy-L-threonine [periplasm] | several | - | k141_1098_349 | -
N-Acetyl-D-glucosamine transport via PEP:Pyr PTS | N-Acetyl-D-glucosamine [extracellular space] + Phosphoenolpyruvate [cytosol] -> N-Acetyl-D-glucosamine 6-phosphate [cytosol] + Pyruvate [cytosol] | several | - | k141_224_102 or k141_805_26 or (k141_224_102 and k141_359_282) or (k141_1166_62 and k141_224_102 and k141_359_282) | -
Galactose transport via PTS | D-Galactose [extracellular space] + Phosphoenolpyruvate [cytosol] <-> D-Galactose 6-phosphate [cytosol] + Pyruvate [cytosol] | several | - | k141_224_102 and k141_830_98 and k141_830_99 | -
Lactose transport via PEP:Pyr PTS | Lactose [extracellular space] + Phosphoenolpyruvate [cytosol] <-> Lactose-6-phosphate [cytosol] + Pyruvate [cytosol] | several | - | k141_830_98 and k141_830_99 | -
Adenosine transport in via proton symport | Adenosine [extracellular space] + H+ [extracellular space] -> Adenosine [cytosol] + H+ [cytosol] | several | - | k141_359_154 | -
Dipeptide transport via ABC system ala-gln | Ala-Gln [extracellular space] + ATP [cytosol] + H2O [cytosol] -> ADP [cytosol] + Ala-Gln [cytosol] + H+ [cytosol] + Phosphate [cytosol] | several | - | k141_776_508 | -
Dipeptide transport via ABC system ala-gly | L-alanylglycine [extracellular space] + ATP [cytosol] + H2O [cytosol] -> ADP [cytosol] + L-alanylglycine [cytosol] + H+ [cytosol] + Phosphate [cytosol] | several | - | k141_776_508 | -
Dipeptide transport via ABC system ala-his | Ala-His [extracellular space] + ATP [cytosol] + H2O [cytosol] -> ADP [cytosol] + Ala-His [cytosol] + H+ [cytosol] + Phosphate [cytosol] | several | - | k141_776_508 | -
Dipeptide transport via ABC system ala-leu | Ala-Leu [extracellular space] + ATP [cytosol] + H2O [cytosol] -> ADP [cytosol] + Ala-Leu [cytosol] + H+ [cytosol] + Phosphate [cytosol] | several | - | k141_776_508 | -
Dipeptide transport via ABC system ala-thr | Ala-L-Thr-L [extracellular space] + ATP [cytosol] + H2O [cytosol] -> ADP [cytosol] + Ala-L-Thr-L [cytosol] + H+ [cytosol] + Phosphate [cytosol] | several | - | k141_776_508 | -
L-alanine transport via ABC system | L-Alanine [extracellular space] + ATP [cytosol] + H2O [cytosol] -> ADP [cytosol] + L-Alanine [cytosol] + H+ [cytosol] + Phosphate [cytosol] | several | - | k141_1084_91 or k141_1098_341 or k141_1166_41 or k141_359_315 or k141_622_86 or k141_830_154 | -
D-Allose transport (transport mechanism unknown - evidence from biolog data) | D-Allose [extracellular space] <-> D-Allose [cytosol] | several | - | - | -
ARBT6Pt | Arbutin 6-phosphate [extracellular space] <-> Arbutin 6-phosphate [cytosol] | several | - | - | -
Arbutin transport via PEPPyr PTS | Arbutin [extracellular space] + Phosphoenolpyruvate [cytosol] -> Arbutin 6-phosphate [cytosol] + Pyruvate [cytosol] | several | - | k141_224_102 or (k141_224_102 and k141_805_26) | -
L-arabinose transport via proton symport | L-Arabinose [extracellular space] + H+ [extracellular space] -> L-Arabinose [cytosol] + H+ [cytosol] | several | - | k141_1147_42 | -
L-ascorbate transport via PEP:Pyr PTS | L-Ascorbate [extracellular space] + Phosphoenolpyruvate [cytosol] -> L-ascorbate-6-phosphate [cytosol] + Pyruvate [cytosol] | several | - | k141_224_102 and k141_224_48 | -
L asparagine reversible transport via proton symport | L-Asparagine [extracellular space] + H+ [extracellular space] -> L-Asparagine [cytosol] + H+ [cytosol] | several | - | k141_1014_146 or k141_1098_225 | -
Arsenite transport via diffusion (extracellular to cytoplasm) | Arsenite [cytosol] <-> Arsenite [extracellular space] | several | - | k141_805_178 | -
Arsenate transporter | Arsenate [cytosol] -> Arsenate [extracellular space] | several | - | k141_805_178 | -
L-aspartate transport via ABC system | L-Aspartate [extracellular space] + ATP [cytosol] + H2O [cytosol] -> ADP [cytosol] + L-Aspartate [cytosol] + H+ [cytosol] + Phosphate [cytosol] | several | 3.6.3.21 | k141_1098_341 or k141_1166_41 or k141_359_315 or k141_622_86 or k141_830_154 or (k141_359_315 and k141_830_154) or (k141_1166_41 and k141_1166_42 and k141_1166_43 and k141_1166_44) | -
L aspartate reversible transport via proton symport | L-Aspartate [extracellular space] + H+ [extracellular space] -> L-Aspartate [cytosol] + H+ [cytosol] | several | - | k141_1014_146 or k141_1084_143 or k141_1098_125 or k141_1098_225 or k141_830_185 | -
Beta Alanine transport in via proton symport | Beta-Alanine [extracellular space] + H+ [extracellular space] -> Beta-Alanine [cytosol] + H+ [cytosol] | several | - | k141_1098_225 | -
Cadmium transport out via ABC system | ATP [cytosol] + Cadmium [cytosol] + H2O [cytosol] -> ADP [cytosol] + Cadmium [extracellular space] + H+ [cytosol] + Phosphate [cytosol] | several | 3.6.3.3, 3.6.3.46 | k141_1084_43 or k141_805_76 | -
Cellobiose transport via ATP transporter | ATP [cytosol] + Cellobiose [extracellular space] + H2O [cytosol] -> ADP [cytosol] + Cellobiose [cytosol] + H+ [cytosol] + Phosphate [cytosol] | several | - | (k141_10_13 and k141_776_299) or (k141_776_304 and k141_830_110) | -
Choline sulfate transport in via ABC system | ATP [cytosol] + Choline sulfate [extracellular space] + H2O [cytosol] -> ADP [cytosol] + Choline sulfate [cytosol] + H+ [cytosol] + Phosphate [cytosol] | several | - | k141_1166_18 or (k141_1166_17 and k141_1166_18) | -
Citrate transport in via Ca complex | Calcium [extracellular space] + Citrate [extracellular space] + H+ [extracellular space] -> Calcium [cytosol] + Citrate [cytosol] + H+ [cytosol] | several | - | k141_359_159 | -
L-carnitine transport via ABC system | ATP [cytosol] + L-Carnitine [extracellular space] + H2O [cytosol] -> ADP [cytosol] + L-Carnitine [cytosol] + H+ [cytosol] + Phosphate [cytosol] | several | - | k141_1166_18 or (k141_1166_17 and k141_1166_18) | -
Chromate transport out via proton antiport | Chromate [cytosol] + H+ [extracellular space] -> Chromate [extracellular space] + H+ [cytosol] | several | - | - | -
Crotonobetaine transport in via ABC system | ATP [cytosol] + Crotonobetaine [extracellular space] + H2O [cytosol] -> ADP [cytosol] + Crotonobetaine [cytosol] + H+ [cytosol] + Phosphate [cytosol] | several | - | k141_1166_18 or (k141_1166_17 and k141_1166_18) | -
L-cysteine transport via ABC system | ATP [cytosol] + L-Cysteine [extracellular space] + H2O [cytosol] -> ADP [cytosol] + L-Cysteine [cytosol] + H+ [cytosol] + Phosphate [cytosol] | several | 3.6.3.21 | k141_1098_341 or k141_1166_41 or k141_359_315 or k141_622_86 or k141_830_154 | -
Cytidine transport in via proton symport | Cytidine [extracellular space] + H+ [extracellular space] -> Cytidine [cytosol] + H+ [cytosol] | several | - | k141_224_96 or k141_359_154 | -
Major Facilitator(MFS) TCDB:2.A.1.14.6 | Chloride [extracellular space] <-> Chloride [cytosol] | several | - | k141_1062_149 | -
D-alanine transport via proton symport | D-Alanine [extracellular space] + H+ [extracellular space] -> D-Alanine [cytosol] + H+ [cytosol] | several | - | k141_1062_148 or k141_776_418 or k141_776_423 or k141_776_436 | -
Dihydroxyacetone transport via facilitated diffusion | Dihydroxyacetone [extracellular space] <-> Dihydroxyacetone [cytosol] | several | - | k141_1147_40 | -
Dipeptide transport via ABC system  ala asp | Ala L asp L [extracellular space] + ATP [cytosol] + H2O [cytosol] -> ADP [cytosol] + Ala L asp L [cytosol] + H+ [cytosol] + Phosphate [cytosol] | several | - | k141_776_508 or (k141_776_295 and k141_776_296 and k141_776_297 and k141_776_299) | -
Dipeptide transport via ABC system  gly glu | ATP [cytosol] + Gly glu L [extracellular space] + H2O [cytosol] -> ADP [cytosol] + Gly glu L [cytosol] + H+ [cytosol] + Phosphate [cytosol] | several | - | k141_776_508 or (k141_776_295 and k141_776_296 and k141_776_297 and k141_776_299) | -
Dipeptide transport via ABC system  met ala | ATP [cytosol] + H2O [cytosol] + Met L ala L C8H16N2O3S [extracellular space] -> ADP [cytosol] + H+ [cytosol] + Met L ala L C8H16N2O3S [cytosol] + Phosphate [cytosol] | several | - | k141_776_508 or (k141_776_295 and k141_776_296 and k141_776_297 and k141_776_299) | -
Dipeptide transport via ABC system  gly asp | ATP [cytosol] + Gly asp L [extracellular space] + H2O [cytosol] -> ADP [cytosol] + Gly asp L [cytosol] + H+ [cytosol] + Phosphate [cytosol] | several | - | k141_776_508 or (k141_776_295 and k141_776_296 and k141_776_297 and k141_776_299) | -
Dipeptide transport via ABC system  gly pro L | ATP [cytosol] + Gly pro L C7H12N2O3 [extracellular space] + H2O [cytosol] -> ADP [cytosol] + Gly pro L C7H12N2O3 [cytosol] + H+ [cytosol] + Phosphate [cytosol] | several | - | k141_776_508 or (k141_776_295 and k141_776_296 and k141_776_297 and k141_776_299) | -
Dipeptide transport via ABC system  cgly | ATP [cytosol] + Cys Gly [extracellular space] + H2O [cytosol] -> ADP [cytosol] + Cys Gly [cytosol] + H+ [cytosol] + Phosphate [cytosol] | several | - | k141_776_508 or (k141_776_295 and k141_776_296 and k141_776_297 and k141_776_299) | -
Dipeptide transport via ABC system  ala glu | Ala L glu L [extracellular space] + ATP [cytosol] + H2O [cytosol] -> ADP [cytosol] + Ala L glu L [cytosol] + H+ [cytosol] + Phosphate [cytosol] | several | - | k141_776_508 or (k141_776_295 and k141_776_296 and k141_776_297 and k141_776_299) | -
Dipeptide transport via ABC system  gly asn | ATP [cytosol] + Gly asn L [extracellular space] + H2O [cytosol] -> ADP [cytosol] + Gly asn L [cytosol] + H+ [cytosol] + Phosphate [cytosol] | several | - | k141_776_508 or (k141_776_295 and k141_776_296 and k141_776_297 and k141_776_299) | -
5-Deoxy-D-ribose transport by diffusion | 5'-deoxyribose [cytosol] -> 5'-deoxyribose [extracellular space] | several | - | - | -
D-serine transport via proton symport | H+ [extracellular space] + D-Serine [extracellular space] -> H+ [cytosol] + D-Serine [cytosol] | several | - | k141_1062_148 or k141_776_418 or k141_776_436 | -
1-deoxy-d-xyluose transport | 1-deoxy-D-xylulose [extracellular space] <-> 1-deoxy-D-xylulose [periplasm] | several | - | k141_1098_349 | -
Iron (II) transport via ABC system | ATP [cytosol] + Fe2+ [extracellular space] + H2O [cytosol] -> ADP [cytosol] + Fe2+ [cytosol] + H+ [cytosol] + Phosphate [cytosol] | several | - | k141_1098_103 or k141_830_132 or k141_830_93 or k141_830_94 or k141_830_95 or k141_830_96 or (k141_1098_103 and k141_776_254 and k141_830_93) or (k141_1098_103 and k141_830_93 and k141_830_96) | -
Iron transport from ferric-dicitrate via ABC system | ATP [cytosol] + Fe(III)dicitrate [extracellular space] + H2O [cytosol] -> ADP [cytosol] + 2 Citrate [cytosol] + Iron (Fe3+) [cytosol] + H+ [cytosol] + Phosphate [cytosol] | several | - | k141_1098_103 and k141_830_96 | -
Ferric iron uptake, plasma membrane | Iron (Fe3+) [extracellular space] <-> Iron (Fe3+) [cytosol] | several | - | k141_1020_83 | -
Iron (III) transport via ABC system | ATP [cytosol] + Iron (Fe3+) [extracellular space] + H2O [cytosol] -> ADP [cytosol] + Iron (Fe3+) [cytosol] + H+ [cytosol] + Phosphate [cytosol] | several | 3.6.3.30 | k141_1014_92 or k141_1020_34 or k141_1147_188 or (k141_1014_91 and k141_1014_92) or (k141_1014_91 and k141_1020_34) or (k141_1014_92 and k141_776_255) or (k141_1020_34 and k141_776_255) or (k141_1098_118 and k141_830_95) | -
Iron  III  dicitrate transport via ABC system | ATP [cytosol] + 2 Citrate [extracellular space] + Iron (Fe3+) [extracellular space] + H2O [cytosol] -> ADP [cytosol] + 2 Citrate [cytosol] + Iron (Fe3+) [cytosol] + H+ [cytosol] + Phosphate [cytosol] | several | - | (k141_1014_91 and k141_1014_92) or (k141_1020_33 and k141_1020_34) or (k141_1098_103 and k141_776_254) or (k141_1020_25 and k141_1020_33 and k141_1020_34) | -
Formate transport in via proton symport | Formate [extracellular space] + H+ [extracellular space] -> Formate [cytosol] + H+ [cytosol] | several | - | k141_622_112 | -
D-fructose transport via PEP:Pyr PTS | D-Fructose [extracellular space] + Phosphoenolpyruvate [cytosol] -> D-Fructose 1-phosphate [cytosol] + Pyruvate [cytosol] | several | - | k141_224_102 or k141_224_48 or k141_805_192 or k141_805_193 or k141_805_194 or k141_805_195 or (k141_224_102 and k141_805_193) or (k141_224_102 and k141_805_194) or (k141_805_193 and k141_805_194) | -
Fumarate reversible transport via symport | Fumarate [extracellular space] + H+ [extracellular space] -> Fumarate [cytosol] + H+ [cytosol] | several | - | k141_1084_143 or k141_1098_125 or k141_805_46 | -
D-galactonate transport via proton symport, reversible | D-Galactonate [extracellular space] + H+ [extracellular space] -> D-Galactonate [cytosol] + H+ [cytosol] | several | - | k141_805_54 | -
D-Galactarate transport (transport mechanism unknown - evidence from biolog data) | D-Galactarate [extracellular space] <-> D-Galactarate [cytosol] | several | - | - | -
Galactitol transport via PEP:Pyr PTS | Galactitol [extracellular space] + Phosphoenolpyruvate [cytosol] -> Galactitol 1-phosphate [cytosol] + Pyruvate [cytosol] | several | - | k141_224_102 | -
D-Galacturonate transport (transport mechanism unknown - evidence from biolog data) | D-Galacturonate [extracellular space] <-> D-Galacturonate [cytosol] | several | - | - | -
D-galacturonate transport via proton symport, reversible | D-Galacturonate [extracellular space] + H+ [extracellular space] -> D-Galacturonate [cytosol] + H+ [cytosol] | several | - | k141_830_91 | -
D galactose transport in via proton symport | D-Galactose [extracellular space] + H+ [extracellular space] -> D-Galactose [cytosol] + H+ [cytosol] | several | - | k141_1147_42 | -
D-glucosamine transport via PEP:Pyr PTS | D-Glucosamine [extracellular space] + Phosphoenolpyruvate [cytosol] -> D-Glucosamine 6-phosphate [cytosol] + Pyruvate [cytosol] | several | - | k141_224_102 or k141_805_26 or k141_960_25 or (k141_224_102 and k141_359_282) | -
Gamma butyrobetaine transport in via ABC system | ATP [cytosol] + Gamma-butyrobetaine [extracellular space] + H2O [cytosol] -> ADP [cytosol] + Gamma-butyrobetaine [cytosol] + H+ [cytosol] + Phosphate [cytosol] | several | - | k141_1166_17 and k141_1166_18 | -
D gluconate transport via proton symport | D Gluconate [extracellular space] + H+ [extracellular space] -> D Gluconate [cytosol] + H+ [cytosol] | several | - | k141_1014_96 or k141_1020_75 | -
D-gluconate transport via proton symport, reversible | D-Gluconate [extracellular space] + H+ [extracellular space] -> D-Gluconate [cytosol] + H+ [cytosol] | several | - | k141_1014_96 | -
D-glucuronate transport via proton symport, reversible | D-Glucuronate [extracellular space] + H+ [extracellular space] -> D-Glucuronate [cytosol] + H+ [cytosol] | several | - | k141_830_91 | -
D-glucose transport via ABC system | ATP [cytosol] + D-Glucose [extracellular space] + H2O [cytosol] -> ADP [cytosol] + D-Glucose [cytosol] + H+ [cytosol] + Phosphate [cytosol] | several | 3.6.3.17 | k141_1084_57 or (k141_1084_58 and k141_1084_59) or (k141_1014_33 and k141_1020_72 and k141_1084_57) | -
D-glucose transport via PEP:Pyr PTS | D-Glucose [extracellular space] + Phosphoenolpyruvate [cytosol] -> D-Glucose 6-phosphate [cytosol] + Pyruvate [cytosol] | several | - | k141_224_102 or k141_805_26 or (k141_224_102 and k141_359_282) or (k141_224_102 and k141_805_193) or (k141_224_102 and k141_805_194) or (k141_224_103 and k141_830_61) | -
L-glutamine transport via ABC system | ATP [cytosol] + L-Glutamine [extracellular space] + H2O [cytosol] -> ADP [cytosol] + L-Glutamine [cytosol] + H+ [cytosol] + Phosphate [cytosol] | several | 3.6.3.21 | k141_1098_341 or k141_1166_41 or k141_359_315 or k141_622_86 or k141_622_93 or k141_830_154 or (k141_1166_41 and k141_1166_42) or (k141_1166_42 and k141_622_88) or (k141_1166_41 and k141_1166_42 and k141_830_156) | -
L-glutamate transport via ABC system | ATP [cytosol] + L-Glutamate [extracellular space] + H2O [cytosol] -> ADP [cytosol] + L-Glutamate [cytosol] + H+ [cytosol] + Phosphate [cytosol] | several | 3.6.3.21 | k141_1098_341 or k141_1166_41 or k141_359_315 or k141_622_86 or k141_830_154 or (k141_1166_41 and k141_830_154) or (k141_359_315 and k141_830_154) or (k141_1166_41 and k141_1166_42 and k141_1166_43 and k141_1166_44) | -
L glutamate transport via proton symport  reversible | L-Glutamate [extracellular space] + H+ [extracellular space] -> L-Glutamate [cytosol] + H+ [cytosol] | several | - | k141_1084_143 or k141_1098_125 or k141_1098_225 or k141_830_185 | -
Na+/glutamate symport | L-Glutamate [extracellular space] + Sodium [extracellular space] -> L-Glutamate [cytosol] + Sodium [cytosol] | several | - | k141_1084_143 or k141_1098_125 or k141_830_185 | -
Glycerol 3 phosphate transport in via proton symport | Glycerol 3-phosphate [extracellular space] + H+ [extracellular space] -> Glycerol 3-phosphate [cytosol] + H+ [cytosol] | several | - | k141_1084_34 | -
Glycine betaine transport via ABC system | ATP [cytosol] + Glycine betaine [extracellular space] + H2O [cytosol] -> ADP [cytosol] + Glycine betaine [cytosol] + H+ [cytosol] + Phosphate [cytosol] | several | - | k141_1166_18 or (k141_1166_17 and k141_1166_18) or (k141_1166_18 and k141_776_360) | -
Glycine betaine transport via proton symport, reversible | Glycine betaine [extracellular space] + H+ [extracellular space] -> Glycine betaine [cytosol] + H+ [cytosol] | several | - | k141_1020_14 | -
Sn-Glycerol 3-phosphate transport via ABC system | ATP [cytosol] + Glycerol 3-phosphate [extracellular space] + H2O [cytosol] -> ADP [cytosol] + Glycerol 3-phosphate [cytosol] + H+ [cytosol] + Phosphate [cytosol] | several | 3.6.3.20 | (k141_1084_57 and k141_1084_60) or (k141_1084_58 and k141_1084_59 and k141_1084_60) | -
Glycerol-3-phosphate : phosphate antiporter | Glycerol 3-phosphate [extracellular space] + Phosphate [cytosol] -> Glycerol 3-phosphate [cytosol] + Phosphate [extracellular space] | several | - | k141_1020_70 or k141_1084_34 or k141_805_54 | -
Gly-Cys ABC transporters | ATP [cytosol] + Gly-Cys [extracellular space] + H2O [cytosol] -> ADP [cytosol] + Gly-Cys [cytosol] + Phosphate [cytosol] | several | - | k141_776_508 | -
Dipeptide transport via ABC system gly-gln | ATP [cytosol] + Gly-Gln [extracellular space] + H2O [cytosol] -> ADP [cytosol] + Gly-Gln [cytosol] + H+ [cytosol] + Phosphate [cytosol] | several | - | k141_776_508 | -
Tripeptide transport | ATP [cytosol] + Glycine-glycine-glutamine tripeptide [extracellular space] + H2O [cytosol] -> ADP [cytosol] + Glycine-glycine-glutamine tripeptide [cytosol] + H+ [cytosol] + Phosphate [cytosol] | several | - | k141_776_508 | -
Gly-Leu ABC transporters | ATP [cytosol] + Gly-Leu [extracellular space] + H2O [cytosol] -> ADP [cytosol] + Gly-Leu [cytosol] + Phosphate [cytosol] | several | - | k141_776_508 | -
Dipeptide transport via ABC system gly-met | ATP [cytosol] + Gly-Met [extracellular space] + H2O [cytosol] -> ADP [cytosol] + Gly-Met [cytosol] + H+ [cytosol] + Phosphate [cytosol] | several | - | k141_776_508 | -
Gly-Phe ABC transporters | ATP [cytosol] + Gly-Phe [extracellular space] + H2O [cytosol] -> ADP [cytosol] + Gly-Phe [cytosol] + Phosphate [cytosol] | several | - | k141_776_508 | -
Gly-Try ABC transporters | ATP [cytosol] + Gly-Tyr [extracellular space] + H2O [cytosol] -> ADP [cytosol] + Gly-Tyr [cytosol] + Phosphate [cytosol] | several | - | k141_776_508 | -
Glycine transport via ABC system | ATP [cytosol] + Glycine [periplasm] + H2O [cytosol] -> ADP [cytosol] + Glycine [cytosol] + H+ [cytosol] + Phosphate [cytosol] | several | - | (k141_1084_91 and k141_960_16) or (k141_1166_41 and k141_1166_43 and k141_830_154) | -
Glutathione transport | ATP [cytosol] + Reduced glutathione [extracellular space] + H2O [cytosol] -> ADP [cytosol] + Reduced glutathione [cytosol] + H+ [cytosol] + Phosphate [cytosol] | several | - | k141_359_315 or (k141_776_202 and k141_830_109) or (k141_776_295 and k141_776_296) or (k141_776_304 and k141_830_109) or (k141_776_202 and k141_830_108 and k141_830_109) or (k141_776_202 and k141_830_109 and k141_830_205) or (k141_776_304 and k141_830_108 and k141_830_109) or (k141_776_304 and k141_830_109 and k141_830_205) | -
H2s transport (diffusion) | Hydrogen sulfide [cytosol] <-> Hydrogen sulfide [extracellular space] | several | - | none (spontaneous) | -
Hexadecanoate transport via proton symport | H+ [periplasm] + Hexadecanoate (n-C16:0) [periplasm] -> H+ [cytosol] + Hexadecanoate (n-C16:0) [cytosol] | several | - | k141_224_82 | -
Heme transport via ABC system | ATP [cytosol] + H2O [cytosol] + Protoheme [extracellular space] -> ADP [cytosol] + H+ [cytosol] + Protoheme [cytosol] + Phosphate [cytosol] | several | 3.6.3.41 | k141_830_95 or (k141_1098_103 and k141_776_254) | -
Hexanesulfonate transport via ABC system | ATP [cytosol] + H2O [cytosol] + Hexanesulfonate [extracellular space] -> ADP [cytosol] + H+ [cytosol] + Hexanesulfonate [cytosol] + Phosphate [cytosol] | several | - | k141_1084_152 | -
Mercury transport | Mercury charged 2 [extracellular space] <-> Mercury charged 2 [cytosol] | several | - | - | -
L-histidine transport via ABC system | ATP [cytosol] + H2O [cytosol] + L-Histidine [extracellular space] -> ADP [cytosol] + H+ [cytosol] + L-Histidine [cytosol] + Phosphate [cytosol] | several | 3.6.3.21 | k141_1098_341 or k141_1166_41 or k141_359_315 or k141_622_85 or k141_622_86 or k141_830_154 | -
L histidine reversible transport via proton symport | H+ [extracellular space] + L-Histidine [extracellular space] -> H+ [cytosol] + L-Histidine [cytosol] | several | - | k141_1098_225 | -
Na+/succinate symporter | Sodium [extracellular space] + Succinate [extracellular space] -> Sodium [cytosol] + Succinate [cytosol] | several | - | k141_1020_46 | -
Hydroquinone transport inout via proton symport | H+ [extracellular space] + Hydroquinone [extracellular space] <-> H+ [cytosol] + Hydroquinone [cytosol] | several | - | - | -
L-isoleucine transport via ABC system | ATP [cytosol] + H2O [cytosol] + L-Isoleucine [extracellular space] -> ADP [cytosol] + H+ [cytosol] + L-Isoleucine [cytosol] + Phosphate [cytosol] | several | - | k141_1084_91 or k141_1098_341 or k141_1166_41 or k141_359_315 or k141_622_86 or k141_830_154 | -
L isoleucine reversible transport via proton symport | H+ [extracellular space] + L-Isoleucine [extracellular space] -> H+ [cytosol] + L-Isoleucine [cytosol] | several | - | k141_1098_225 or k141_904_47 | -
Myo-Inositol transport (transport mechanism unknown - evidence from biolog data) | Myo-Inositol [extracellular space] <-> Myo-Inositol [cytosol] | several | - | - | -
Inositol transport in via ABC transport | ATP [cytosol] + H2O [cytosol] + Myo-Inositol [extracellular space] -> ADP [cytosol] + H+ [cytosol] + Myo-Inositol [cytosol] + Phosphate [cytosol] | several | - | k141_1084_57 | -
Inositol transport in via proton symport | H+ [extracellular space] + Myo-Inositol [extracellular space] -> H+ [cytosol] + Myo-Inositol [cytosol] | several | - | k141_1014_127 | -
Inosine transport in via proton symport | H+ [extracellular space] + Inosine [extracellular space] -> H+ [cytosol] + Inosine [cytosol] | several | - | k141_224_96 | -
Lactose transport via ABC system (import) | ATP [cytosol] + H2O [cytosol] + Lactose [extracellular space] -> ADP [cytosol] + H+ [cytosol] + Lactose [cytosol] + Phosphate [cytosol] | several | - | k141_830_107 or (k141_1084_58 and k141_1084_59) | -
Cysteate transport via ABC system | L-Cysteate [extracellular space] + ATP [cytosol] + H2O [cytosol] -> L-Cysteate [cytosol] + ADP [cytosol] + H+ [cytosol] + Phosphate [cytosol] | several | - | k141_1084_152 | -
L-leucine transport via ABC system | ATP [cytosol] + H2O [cytosol] + L-Leucine [extracellular space] -> ADP [cytosol] + H+ [cytosol] + L-Leucine [cytosol] + Phosphate [cytosol] | several | - | k141_1084_91 or k141_1098_341 or k141_1166_41 or k141_359_315 or k141_622_86 or k141_830_154 | -
L-leucine transport in via sodium symport | L-Leucine [periplasm] + Sodium [periplasm] <-> L-Leucine [cytosol] + Sodium [cytosol] | several | - | k141_904_47 | -
L leucine reversible transport via proton symport | H+ [extracellular space] + L-Leucine [extracellular space] -> H+ [cytosol] + L-Leucine [cytosol] | several | - | k141_1098_225 or k141_904_47 | -
Lipoate transport via proton symport | H+ [extracellular space] + Lipoate [extracellular space] -> H+ [cytosol] + Lipoate [cytosol] | several | - | k141_1098_93 | -
Tripeptide transport | ATP [cytosol] + H2O [cytosol] + Lysine-glutamine-glycine tripeptide [extracellular space] -> ADP [cytosol] + H+ [cytosol] + Lysine-glutamine-glycine tripeptide [cytosol] + Phosphate [cytosol] | several | - | k141_776_508 | -
L lysine transport out via proton antiport reversible | H+ [extracellular space] + L-Lysine [cytosol] -> H+ [cytosol] + L-Lysine [extracellular space] | several | - | k141_1062_79 or k141_224_156 | -

Subsystem: Transport